One subsystem of KBase model GCF_000816145.1, a genome-scale metabolic model of Pseudothermotoga hypogea DSM 11164 = NBRC 106472: 10 reactions and 4 genes.
The model file names no subsystems; reactions are grouped by the subsystem or pathway that their identifiers have in BiGG, VMH, KEGG or MetaCyc, so a group may be only a fragment of its pathway.

1. L-Isoleucine:2-oxoglutarate aminotransferase, EC 2.6.1.42
   2-Oxoglutarate + L-Isoleucine <=> L-Glutamate + 3MOP  (cytosol)
   Genes: AJ81_RS01790
   KEGG R02199

2. L-Valine:2-oxoglutarate aminotransferase, EC 2.6.1.42, 2.6.1.6
   2-Oxoglutarate + L-Valine <=> L-Glutamate + 3-Methyl-2-oxobutanoate  (cytosol)
   Genes: AJ81_RS01790
   KEGG R01214

3. L-Leucine:2-oxoglutarate aminotransferase, EC 2.6.1.42, 2.6.1.6, 2.6.1.67
   2-Oxoglutarate + L-Leucine <=> L-Glutamate + 4MOP  (cytosol)
   Genes: AJ81_RS01790
   KEGG R01090

4. Methylmalonyl-CoA epimerase, EC 5.1.99.1
   L-methylmalonyl-CoA <=> D-methylmalonyl-CoA  (cytosol)
   Genes: AJ81_RS05535
   KEGG R02765

5. (R)-Methylmalonyl-CoA CoA-carbonylmutase, EC 5.4.99.2
   L-methylmalonyl-CoA <=> Succinyl-CoA  (cytosol)
   Genes: AJ81_RS10495
   KEGG R00833

6. acetyl-CoA:propanoyl-CoA 2-C-acetyltransferase, EC 2.3.1.16, 2.3.1.9
   Acetyl-CoA + Propionyl-CoA <=> CoA + 2-Methylacetoacetyl-CoA  (cytosol)
   Genes: AJ81_RS01535
   KEGG R00927

7. (2S,3S)-3-hydroxy-2-methylbutanoyl-CoA:NAD+ oxidoreductase, EC 1.1.1.178, 1.1.1.35
   NADH + H+ + 2-Methylacetoacetyl-CoA => NAD + 2-methyl-3-hydroxy-butyryl-CoA  (cytosol)
   KEGG R04203

8. (2S,3S)-3-Hydroxy-2-methylbutanoyl-CoA hydro-liase, EC 4.2.1.17
   2-methyl-3-hydroxy-butyryl-CoA => H2O + Tiglyl-CoA  (cytosol)
   KEGG R04204

9. (S)-3-Hydroxy-3-methylglutaryl-CoA hydro-lyase (trans-3-methylglutaconyl-CoA-forming), EC 4.2.1.18
   HMG-CoA => H2O + 3-Methylglutaconyl-CoA  (cytosol)
   KEGG R02085

10. 3-Methylcrotonoyl-CoA:carbon-dioxide ligase (ADP-forming), EC 6.4.1.4
   ADP + Phosphate + H+ + 3-Methylglutaconyl-CoA => ATP + H2CO3 + Dimethylacryloyl-CoA  (cytosol)
   KEGG R04138

Genes: AJ81_RS01790, AJ81_RS05535, AJ81_RS10495, AJ81_RS01535

Subsystem: Valine, leucine and isoleucine degradation